Glycerophospholipid metabolism in Bacteroides ovatus
Subsystem of 28116.0 (lanl/friendlyNets), a genome-scale metabolic model of Bacteroides ovatus. It holds 4 reactions and 9 genes.
The model file names no subsystems; reactions are grouped by the subsystem or pathway that their identifiers have in BiGG, VMH, KEGG or MetaCyc, so a group may be only a fragment of its pathway.

reaction | equation | compartment | EC | gene rule | PMID
sn-Glycero-3-phosphocholine glycerophosphohydrolase | Glycerophosphocholine + H2O → Choline + H+ + Glycerol-3-phosphate | cytosol | 3.1.4.2, 3.1.4.46 | QRQ54892.1 or QRQ54881.1 or QRQ57449.1 or QRQ54880.1 or QRQ56322.1 or QRQ56324.1 or QRQ56436.1 or QRQ54898.1 | -
sn-Glycerol-3-phosphate:NADP+ 2-oxidoreductase | NADP + Glycerol-3-phosphate ⇌ NADPH + H+ + Glycerone-phosphate | cytosol | 1.1.1.94 | QRQ59041.1 | -
sn-Glycerol-3-phosphate:NAD+ 2-oxidoreductase | NAD + Glycerol-3-phosphate ⇌ NADH + H+ + Glycerone-phosphate | cytosol | 1.1.1.8, 1.1.1.94 | QRQ59041.1 | -
sn-Glycero-3-phosphoethanolamine glycerophosphohydrolase | Glycerophosphoethanolamine + H2O → Aminoethanol + H+ + Glycerol-3-phosphate | cytosol | 3.1.4.2, 3.1.4.46 | QRQ54892.1 or QRQ54881.1 or QRQ57449.1 or QRQ54880.1 or QRQ56322.1 or QRQ56324.1 or QRQ56436.1 or QRQ54898.1 | -